Cell wall biosynthesis in Streptococcus pneumoniae GA05245
Subsystem of AGORA2 Streptococcus pneumoniae GA05245, a genome-scale metabolic model of Streptococcus pneumoniae GA05245, version 2.01. It holds 52 reactions and 20 genes.

1. CDP-glycerol polyglycerophosphate glycerophosphotransferase (CDPGLYCGPT)
   N-Acetyl-beta-D-mannosaminyl-1,4-N-acetyl-D- glucosaminyldiphosphoundecaprenol + 45 CDPglycerol ⇌ 45 CMP + 45 H+ + Prenol-45n teichoic acid  (cytosol)

2. D-alanine-polyphosphoribitol ligase (ALAPGPL)
   45 D-alanine + 45 ATP + Prenol-45n teichoic acid → 45 AMP + 45 H2O + 45 Diphosphate + Prenol-45n teichoic acid-alanine substituted  (cytosol)
   Genes: CN83_RS0111065 and CN83_RS0111055 and CN83_RS0111060 and CN83_RS0111050

3. Teichoic acid D-alanine substituted export (TECAAE)
   Peptidoglycan polymer (n-1 subunits) + Prenol-45n teichoic acid-alanine substituted ⇌ glycerol teichoic acid (n=45), linked, D-ala substituted + Undecaprenyl phosphate  (cytosol)

4. UDP-N-acetylglucosamine:undecaprenylphosphate N-acetylglucosamine -1-phosphate transferase (ACGAMT), EC 2.7.8.33
   UDP-N-acetyl-alpha-D-glucosamine(2-) + Undecaprenyl phosphate → UMP + Undecaprenyl diphospho N-acetyl-glucosamine  (cytosol)

5. Minor teichoic acid synthesis (n=30) (TECA4S)
   H2O + 30 UDP-N-acetyl-D-galactosamine(2-) + 30 UDPglucose ⇌ minor teichoic acid (acetylgalactosamine glucose phosphate, n=30) + 30 UDP + 30 UMP  (cytosol)

6. phospho-N-acetylmuramoyl-pentapeptide-transferase (gamma-glutamate) (PAPPT2), EC 2.7.8.13
   UDP-N-acetylmuramoyl-L-alanyl-gamma-D-glutamyl-L-lysyl-D-alanyl-D-alanine + Undecaprenyl phosphate → Undecaprenyl-diphospho-N-acetylmuramoyl-L-alanyl-gamma-D-glutamyl-L-lysyl-D-alanyl-D-alanine + UMP  (cytosol)
   Genes: CN83_RS0101605

7. UDP-N-acetylglucosamine-N-acetylmuramyl-(pentapeptide)pyrophosphoryl-undecaprenol N-acetylglucosamine transferase (UAGPT2), EC 2.4.1.227
   Undecaprenyl-diphospho-N-acetylmuramoyl-L-alanyl-gamma-D-glutamyl-L-lysyl-D-alanyl-D-alanine + UDP-N-acetyl-alpha-D-glucosamine(2-) → H+ + Undecaprenyl-diphospho-N-acetylmuramoyl-(N-acetylglucosamine)-L-alanyl-gamma-D-glutamyl-L-lysyl-D-alanyl-D-alanine + UDP  (cytosol)
   Genes: CN83_RS0103330

8. glutamine synthetase (uaaGgla) (GLNSP2), EC 6.3.1.2
   ATP + Ammonium + Undecaprenyl-diphospho-N-acetylmuramoyl-(N-acetylglucosamine)-L-alanyl-gamma-D-glutamyl-L-lysyl-D-alanyl-D-alanine → ADP + H+ + phosphate + Undecaprenyl-diphospho-N-acetylmuramoyl-(N-acetylglucosamine)-L-alanyl-D-isoglutaminyl-L-lysyl-D-alanyl-D-alanine  (cytosol)
   Genes: CN83_RS0102435

9. phospho-N-acetylmuramoyl-pentapeptide-transferase (meso-2,6-diaminopimelate) (PAPPT3), EC 2.7.8.13
   Undecaprenyl phosphate + UDP-N-acetylmuramoyl-L-alanyl-D-glutamyl-meso-2,6-diaminopimeloyl-D-alanyl-D-alanine → Undecaprenyl-diphospho-N-acetylmuramoyl-L-alanyl-D-glutamyl-meso-2,6-diaminopimeloyl-D-alanyl-D-alanine + UMP  (cytosol)
   Genes: CN83_RS0101605

10. UDP-N-acetylglucosamine-N-acetylmuramyl-(pentapeptide)pyrophosphoryl-undecaprenol N-acetylglucosamine transferase (UAGPT3), EC 2.4.1.227
   UDP-N-acetyl-alpha-D-glucosamine(2-) + Undecaprenyl-diphospho-N-acetylmuramoyl-L-alanyl-D-glutamyl-meso-2,6-diaminopimeloyl-D-alanyl-D-alanine → H+ + Undecaprenyl-diphospho-N-acetylmuramoyl-(N-acetylglucosamine)-L-ala-D-glu-meso-2,6-diaminopimeloyl-D-ala-D-ala + UDP  (cytosol)
   Genes: CN83_RS0103330

11. glutamine synthetase (uaagmda) (GLNSP3), EC 6.3.1.2
   ATP + Ammonium + Undecaprenyl-diphospho-N-acetylmuramoyl-(N-acetylglucosamine)-L-ala-D-glu-meso-2,6-diaminopimeloyl-D-ala-D-ala → ADP + H+ + phosphate + Undecaprenyl-diphospho-N-acetylmuramoyl-(N-acetylglucosamine)-L-alanyl-D-glutaminyl-meso-2,6-diaminopimeloyl-D-alanyl-D-alanine  (cytosol)
   Genes: CN83_RS0102435

12. Peptidoglycan subunit synthesis (PEPGLY)
   Peptidoglycan polymer (n-1 subunits) + H+ + Undecaprenyl-diphospho-N-acetylmuramoyl-(N-acetylglucosamine)-L-ala-D-glu-meso-2,6-diaminopimeloyl-D-ala-D-ala → Peptidoglycan polymer (n subunits) + CO2 + Undecaprenyl diphosphate  (cytosol)
   Genes: CN83_RS0110120 or CN83_RS0101765 or CN83_RS0110660

13. undecaprenyl-diphosphatase (UDCPDP), EC 3.6.1.27
   H2O + Undecaprenyl diphosphate → H+ + phosphate + Undecaprenyl phosphate  (cytosol)

14. Teichoic acid glucose substituted export (TECAGE)
   Peptidoglycan polymer (n-1 subunits) + Prenol-45n teichoic acid-glucose substituted ⇌ glycerol teichoic acid (n=45), linked, glucose substituted + Undecaprenyl phosphate  (cytosol)

15. Teichoic acid unsubstituted export (TECAUE)
   Peptidoglycan polymer (n-1 subunits) + Prenol-45n teichoic acid ⇌ glycerol teichoic acid (n=45), linked, unsubstituted + Undecaprenyl phosphate  (cytosol)

16. Polyglycerol-phosphate alpha-glucosyltransferase (PGPGT)
   Prenol-45n teichoic acid + 45 UDPglucose ⇌ 45 H+ + Prenol-45n teichoic acid-glucose substituted + 45 UDP  (cytosol)

17. glucosamine-1-phosphate N-acetyltransferase (G1PACT), EC 2.3.1.157
   Acetyl-CoA + D-Glucosamine 1-phosphate → N-Acetyl-D-glucosamine 1-phosphate + CoA + H+  (cytosol)
   Genes: 760748.3.943_5_4.peg

18. glutamine synthetase (uaaAgld) (GLNSP1), EC 6.3.1.2
   ATP + Ammonium + Undecaprenyl-diphospho-N-acetylmuramoyl-(N-acetylglucosamine)-L-alanyl-D-glutamyl-L-lysyl-D-alanyl-D-alanine → ADP + H+ + phosphate + Undecaprenyl-diphospho-N-acetylmuramoyl-(N-acetylglucosamine)-L-alanyl-D-glutaminyl-L-lysyl-D-alanyl-D-alanine  (cytosol)
   Genes: CN83_RS0102435

19. Hexadecanoyl(palmitoyl)-glycerol-3-phosphate O-acyltransferase (HDG3PACT)
   Glycerol 3-phosphate + fa6coa,Iso-C16:0 CoA Isohexadecanoyl-CoA ⇌ 1-hexadecanoyl-sn-glycerol 3-phosphate + CoA  (cytosol)
   Genes: CN83_RS0104055 and CN83_RS0100205

20. isoheptadecanoyl-UDP-glucosyltransferase (monoglucosyl) (IHDUDPMG)
   1,2-Diisoheptadecanoyl-sn-glycerol + UDPglucose ⇌ H+ + Monoglucosyl-1,2 diisoheptadecanoylglycerol + UDP  (cytosol)

21. isoheptadecanoyl-UDP-glucosyltransferase (diglucosyl) (IHDUDPG)
   Monoglucosyl-1,2 diisoheptadecanoylglycerol + UDPglucose ⇌ Diglucosyl-1,2 diisoheptadecanoylglycerol + H+ + UDP  (cytosol)

22. isoheptadecanoyl-lipoteichoic acid synthesis (n=24), linked, unsubstituted (TECA1SI17), EC 2.7.8.12
   24 CDPglycerol + Diglucosyl-1,2 diisoheptadecanoylglycerol ⇌ 24 CMP + 24 H+ + Isoheptadecanoyllipoteichoic acid (n=24), linked, unsubstituted  (cytosol)

23. Isoheptadecanoyl-lipoteichoic acid synthesis n=24 linked glucose substituted (TECA2SI17)
   Isoheptadecanoyllipoteichoic acid (n=24), linked, unsubstituted + 24 UDPglucose ⇌ 24 H+ + Isoheptadecanoyllipoteichoic acid (n=24), linked, glucose substituted + 24 UDP  (cytosol)

24. Isoheptadecanoyl-lipoteichoic acid synthesis n=24 unlinked D-alanine substituted (TECA3SI17)
   24 D-alanine + 24 ATP + Isoheptadecanoyllipoteichoic acid (n=24), linked, unsubstituted → 24 AMP + 24 H2O + Isoheptadecanoyllipoteichoic acid (n=24), linked, D-alanine substituted + 24 Diphosphate  (cytosol)
   Genes: CN83_RS0111050

25. isoheptadecanoyl-lipoteichoic acid synthesis (n=24), linked, N-acetylglucosamine substituted (TECA5SI17), EC 2.7.8.-
   Isoheptadecanoyllipoteichoic acid (n=24), linked, unsubstituted + 24 UDP-N-acetyl-alpha-D-glucosamine(2-) ⇌ 24 H+ + Isoheptadecanoyllipoteichoic acid (n=24), linked, N-acetyl-D-glucosamine + 24 UDP  (cytosol)

26. phosphoglucosamine mutase (PGAMT), EC 5.4.2.10
   D-Glucosamine 1-phosphate ⇌ D-Glucosamine 6-phosphate  (cytosol)
   Genes: 760748.3.1515_3.peg

27. Stearoyl-glycerol-3-phosphate O-acyltransferase (SGAT)
   Glycerol 3-phosphate + Stearoyl-CoA (n-C18:0CoA) → 1-octadecanoyl-sn-glycerol 3-phosphate + CoA  (cytosol)
   Genes: CN83_RS0104055 and CN83_RS0100205

28. Stearoyl-UDP-glucosyltransferase monoglucosyl (SUDPMGT)
   1,2-Diacyl-sn-glycerol (dioctadecanoyl, n-C18:0) + UDPglucose → H+ + Monoglucosyl-1,2 distearoylglycerol + UDP  (cytosol)

29. Stearoyl-UDP-glucosyltransferase diglucosyl (SUDPDGT)
   Monoglucosyl-1,2 distearoylglycerol + UDPglucose → Diglucosyl-1,2 distearoylglycerol + H+ + UDP  (cytosol)

30. stearoyl-lipoteichoic acid synthesis (n=24), linked, unsubstituted (TECA1S180), EC 2.7.8.12
   24 CDPglycerol + Diglucosyl-1,2 distearoylglycerol ⇌ 24 CMP + 24 H+ + Stearoyllipoteichoic acid (n=24), linked, unsubstituted  (cytosol)

31. Stearoyl-lipoteichoic acsd synthesis n=24 linked glucose substituted (TECA2S180)
   Stearoyllipoteichoic acid (n=24), linked, unsubstituted + 24 UDPglucose ⇌ 24 H+ + Stearoyllipoteichoic acid (n=24), linked, glucose substituted + 24 UDP  (cytosol)

32. Stearoyl-lipoteichoic acid synthesis n=24 unlinked D-alanine substituted (TECA3S180)
   24 D-alanine + 24 ATP + Stearoyllipoteichoic acid (n=24), linked, unsubstituted → 24 AMP + 24 H2O + 24 Diphosphate + Stearoyllipoteichoic acid (n=24), linked, D-alanine substituted  (cytosol)
   Genes: CN83_RS0111050

33. stearoyl-lipoteichoic acid synthesis (n=24), linked, N-acetylglucosamine substituted (TECA5S180), EC 2.7.8.-
   Stearoyllipoteichoic acid (n=24), linked, unsubstituted + 24 UDP-N-acetyl-alpha-D-glucosamine(2-) ⇌ 24 H+ + Stearoyllipoteichoic acid (n=24), linked, N-acetyl-D-glucosamine + 24 UDP  (cytosol)

34. Tetradecanoyl-CoA(myristoyl)-glycerol-3-phosphate O-acyltransferase (TDG3PACT)
   Glycerol 3-phosphate + Tetradecanoyl-CoA (n-C14:0CoA) ⇌ 1-tetradecanoyl-sn-glycerol 3-phosphate + CoA  (cytosol)
   Genes: CN83_RS0100205 and CN83_RS0104055

35. DTDP-4-Dehydrorhamnose 3, 5-Epimerase (TDPDRE), EC 5.1.3.13
   dTDP-4-dehydro-6-deoxy-alpha-D-glucose(2-) → dTDP-4-dehydro-6-deoxy-L-mannose(2-)  (cytosol)
   Genes: CN83_RS0101725

36. anteisoheptadecanoyl-lipoteichoic acid synthesis (n=24), linked, unsubstituted (TECA1SAI17), EC 2.7.8.12
   24 CDPglycerol + Diglucosyl-1,2 dianteisoheptadecanoylglycerol ⇌ Anteisoheptadecanoyllipoteichoic acid (n=24), linked, unsubstituted + 24 CMP + 24 H+  (cytosol)

37. Anteisoheptadecanoyl-lipoteichoic acid synthesis n=24 linked glucose substituted (TECA2SAI17)
   Anteisoheptadecanoyllipoteichoic acid (n=24), linked, unsubstituted + 24 UDPglucose ⇌ Anteisoheptadecanoyllipoteichoic acid (n=24), linked, glucose substituted + 24 H+ + 24 UDP  (cytosol)

38. Anteisoheptadecanoyl-lipoteichoic acid synthesis n=24 unlinked D-alanine substituted (TECA3SAI17)
   Anteisoheptadecanoyllipoteichoic acid (n=24), linked, unsubstituted + 24 D-alanine + 24 ATP → Anteisoheptadecanoyllipoteichoic acid (n=24), linked, D-alanine substituted + 24 AMP + 24 H2O + 24 Diphosphate  (cytosol)
   Genes: CN83_RS0111050

39. anteisoheptadecanoyl-lipoteichoic acid synthesis (n=24), linked, N-acetylglucosamine substituted (TECA5SAI17), EC 2.7.8.-
   Anteisoheptadecanoyllipoteichoic acid (n=24), linked, unsubstituted + 24 UDP-N-acetyl-alpha-D-glucosamine(2-) ⇌ Anteisoheptadecanoyllipoteichoic acid (n=24), linked, N-acetyl-D-glucosamine + 24 H+ + 24 UDP  (cytosol)

40. Myristoyl-lipoteichoic acid synthesis n=24 unlinked D-alanine substituted (TECA3S140)
   24 D-alanine + 24 ATP + Myristoyllipoteichoic acid (n=24), linked, unsubstituted → 24 AMP + 24 H2O + Myristoyllipoteichoic acid (n=24), linked, D-alanine substituted + 24 Diphosphate  (cytosol)
   Genes: CN83_RS0111050

41. Palmitoyl-lipoteichoic acid synthesis n=24 unlinked D-alanine substituted (TECA3S160)
   24 D-alanine + 24 ATP + Palmitoyllipoteichoic acid (n=24), linked, unsubstituted → 24 AMP + 24 H2O + Palmitoyllipoteichoic acid (n=24), linked, D-alanine substituted + 24 Diphosphate  (cytosol)
   Genes: CN83_RS0111050

42. Anteisopentadecanoyl-lipoteichoic acid synthesis n=24 unlinked D-alanine substituted (TECA3SAI15)
   Anteisopentadecanoyllipoteichoic acid (n=24), linked, unsubstituted + 24 D-alanine + 24 ATP → Anteisopentadecanoyllipoteichoic acid (n=24), linked, D-alanine substituted + 24 AMP + 24 H2O + 24 Diphosphate  (cytosol)
   Genes: CN83_RS0111050

43. Isotetradecanoyl-lipoteichoic acid synthesis n=24 unlinked D-alanine substituted (TECA3SI14)
   24 D-alanine + 24 ATP + Isotetradecanoyllipoteichoic acid (n=24), linked, unsubstituted → 24 AMP + 24 H2O + Isotetradecanoyllipoteichoic acid (n=24), linked, D-alanine substituted + 24 Diphosphate  (cytosol)
   Genes: CN83_RS0111050

44. Isopentadecanoyl-lipoteichoic acid synthesis n=24 unlinked D-alanine substituted (TECA3SI15)
   24 D-alanine + 24 ATP + Isopentadecanoyllipoteichoic acid (n=24), linked, unsubstituted → 24 AMP + 24 H2O + Isopentadecanoyllipoteichoic acid (n=24), linked, D-alanine substituted + 24 Diphosphate  (cytosol)
   Genes: CN83_RS0111050

45. Isohexadecanoyl-lipoteichoic acid synthesis n=24 unlinked D-alanine substituted (TECA3SI16)
   24 D-alanine + 24 ATP + Isohexadecanoyllipoteichoic acid (n=24), linked, unsubstituted → 24 AMP + 24 H2O + Isohexadecanoyllipoteichoic acid (n=24), linked, D-alanine substituted + 24 Diphosphate  (cytosol)
   Genes: CN83_RS0111050

46. UDP-N-acetylenolpyruvoylglucosamine reductase (UAPGR), EC 1.1.1.158
   H+ + NADPH + UDP-N-acetyl-3-O-(1-carboxyvinyl)-D-glucosamine → NADP+ + UDP-N-acetylmuramate  (cytosol)
   Genes: CN83_RS0106785

47. UDP-N-acetylmuramoyl-L-alanine synthetase (UAMAS), EC 6.3.2.8
   L-alanine + ATP + UDP-N-acetylmuramate → ADP + H+ + phosphate + UDP-N-acetylmuramoyl-L-alanine  (cytosol)
   Genes: CN83_RS0107420

48. UDP-N-acetylmuramoyl-L-alanyl-D-glutamate synthetase (UAMAGS), EC 6.3.2.9
   ATP + D-Glutamate + UDP-N-acetylmuramoyl-L-alanine → ADP + H+ + phosphate + UDP-N-acetylmuramoyl-L-alanyl-D-glutamate  (cytosol)
   Genes: CN83_RS0103325

49. UDP-N-acetylmuramoyl-L-alanyl-D-glutamyl-meso-2,6-diaminopimelate synthetase (UAAGDS), EC 6.3.2.13
   meso-2,6-Diaminoheptanedioate + ATP + UDP-N-acetylmuramoyl-L-alanyl-D-glutamate → ADP + H+ + phosphate + UDP-N-acetylmuramoyl-L-alanyl-D-gamma-glutamyl-meso-2,6-diaminopimelate  (cytosol)

50. UDP-N-acetylmuramoyl-L-alanyl-D-glutamyl-meso-2,6-diaminopimeloyl-D-alanyl-D-alanine synthetase (UGMDDS), EC 6.3.2.15
   D-Alanyl-D-alanine + ATP + UDP-N-acetylmuramoyl-L-alanyl-D-gamma-glutamyl-meso-2,6-diaminopimelate → ADP + H+ + phosphate + UDP-N-acetylmuramoyl-L-alanyl-D-glutamyl-meso-2,6-diaminopimeloyl-D-alanyl-D-alanine  (cytosol)

51. Undecaprenyl diphosphate synthase (UDCPDPS), EC 2.5.1.31
   Farnesyl diphosphate + 8 Isopentenyl diphosphate → 8 Diphosphate + Undecaprenyl diphosphate  (cytosol)
   Genes: CN83_RS0101315

52. URFGTT, EC 2.1.1.-
   2-Octaprenyl-6-methoxy-1,4-benzoquinone + S-Adenosyl-L-methionine → 2-Octaprenyl-3-methyl-6-methoxy-1,4-benzoquinone + S-Adenosyl-L-homocysteine + H+  (cytosol)
   Genes: 760748.3.1533_13.peg

Genes: CN83_RS0111065, CN83_RS0111055, CN83_RS0111060, CN83_RS0111050, 760748.3.943_5_4.peg, CN83_RS0102435, CN83_RS0104055, CN83_RS0100205, CN83_RS0101605, CN83_RS0110120, CN83_RS0101765, CN83_RS0110660, 760748.3.1515_3.peg, CN83_RS0101725, CN83_RS0103330, CN83_RS0103325, CN83_RS0107420, CN83_RS0106785, CN83_RS0101315, 760748.3.1533_13.peg